filtered-Reactions.tbl (DriesClose/Validation-PaRMMoSaHN): L-valine degradation II
Organism: an organism or community that the file does not name
20 reactions and 5 genes.

1. Ethanol:NAD+ oxidoreductase (rxn00543_c0), EC 1.1.1.1
   NAD + Ethanol <-> H+ + NADH + Acetaldehyde  (cytosol)
   Genes: HFBJIN_01535

2. Glycerol:NAD+ oxidoreductase (rxn00763_c0), EC 1.1.1.1
   NAD + Glycerol <-> H+ + NADH + D-Glyceraldehyde  (cytosol)
   Genes: HFBJIN_01535 or HFBJIN_19080

3. L-Leucine:2-oxoglutarate aminotransferase (rxn00806_c0), EC 2.6.1.42
   2-Oxoglutarate + L-Leucine <-> L-Glutamate + 4MOP  (cytosol)
   Genes: HFBJIN_05660

4. L-Valine:2-oxoglutarate aminotransferase (rxn00903_c0), EC 2.6.1.42
   2-Oxoglutarate + L-Valine <-> L-Glutamate + 3-Methyl-2-oxobutanoate  (cytosol)
   Genes: HFBJIN_05660

5. L-Isoleucine:2-oxoglutarate aminotransferase (rxn01575_c0), EC 2.6.1.42
   2-Oxoglutarate + L-Isoleucine <-> L-Glutamate + 3MOP  (cytosol)
   Genes: HFBJIN_05660

6. Retinol:NAD+ oxidoreductase (rxn01530_c0), EC 1.1.1.1
   NAD + Retinol <-> H+ + NADH + Retinal  (cytosol)
   Genes: HFBJIN_01535

7. Propane-1,3-diol:NAD+ 1-oxidoreductase (rxn01710_c0), EC 1.1.1.1
   H+ + NADH + Propanal <-> NAD + Optal  (cytosol)
   Genes: HFBJIN_01535 or HFBJIN_10030 or HFBJIN_23140

8. Phenylethylalcohol:NAD+ oxidoreductase (rxn01902_c0), EC 1.1.1.1
   NAD + 2-phenylethanol <-> H+ + NADH + alpha-Tolualdehyde  (cytosol)
   Genes: HFBJIN_01535

9. 4-Hydroxyphenylethanol:NAD+ oxidoreductase (rxn02996_c0), EC 1.1.1.1
   NAD + Tyrosol <-> H+ + NADH + 4-Hydroxyphenylacetaldehyde  (cytosol)
   Genes: HFBJIN_01535

10. rxn03282 (rxn03282_c0), EC 1.1.1.1
   NAD + 5beta-Cholestane-3alpha,7alpha,26-triol <-> H+ + NADH + 3alpha,7alpha-Dihydroxy-5beta-cholestan-26-al  (cytosol)
   Genes: HFBJIN_01535

11. 3,4-Dihydroxyphenylethyleneglycol:NAD+ oxidoreductase (rxn03333_c0), EC 1.1.1.1
   NAD + 3,4-Dihydroxyphenylethyleneglycol <-> H+ + NADH + 3,4-Dihydroxymandelaldehyde  (cytosol)
   Genes: HFBJIN_01535

12. 3-Methylbutanol:NAD(P) oxidoreductase (rxn03955_c0), EC 1.1.1.1
   NAD + Isoamyl alcohol <-> H+ + NADH + 3-Methylbutanal  (cytosol)
   Genes: HFBJIN_01535

13. 1-hydroxymethylnaphthalene:NAD+ oxidoreductase (rxn04726_c0), EC 1.1.1.1
   NAD + 1-Naphthalenemethanol <-> H+ + NADH + 1-Naphthaldehyde  (cytosol)
   Genes: HFBJIN_01535

14. (2-naphthyl)methanol:NAD+ oxidoreductase (rxn04736_c0), EC 1.1.1.1
   NAD + (2-Naphthyl)methanol <-> H+ + NADH + 2-Naphthaldehyde  (cytosol)
   Genes: HFBJIN_01535

15. Trichloroethanol:NAD+ oxidoreductase (rxn04908_c0), EC 1.1.1.1
   H+ + NADH + Chloral hydrate -> H2O + NAD + Trichloroethanol  (cytosol)
   Genes: HFBJIN_01535

16. alcophosphamide:NAD+ oxidoreductase (rxn11809_c0), EC 1.1.1.1
   H+ + NADH + Aldophosphamide <-> NAD + Alcophosphamide  (cytosol)
   Genes: HFBJIN_01535

17. 2-phenyl-1,3-propanediol monocarbamate:NAD+ oxidoreductase (rxn11834_c0), EC 1.1.1.1
   NAD + 2-Phenyl-1,3-propanediol monocarbamate <-> H+ + NADH + 3-Carbamoyl-2-phenylpropionaldehyde  (cytosol)
   Genes: HFBJIN_01535

18. 4-hydroxy-5-phenyltetrahydro-1,3-oxazin-2-one:NAD+ oxidoreductase (rxn11838_c0), EC 1.1.1.1
   NAD + 4-Hydroxy-5-phenyltetrahydro-1,3-oxazin-2-one <-> H+ + NADH + 5-Phenyl-1,3-oxazinane-2,4-dione  (cytosol)
   Genes: HFBJIN_01535

19. trans-3-Chloro-2-propene-1-ol:NAD+ oxidoreductase (rxn14054_c0), EC 1.1.1.1
   NAD + trans-3-Chloro-2-propene-1-ol <-> H+ + NADH + 3-Chloroallyl aldehyde  (cytosol)
   Genes: HFBJIN_01535

20. cis-3-Chloro-2-propene-1-ol:NAD+ oxidoreductase (rxn14089_c0), EC 1.1.1.1
   NAD + cis-3-Chloro-2-propene-1-ol <-> H+ + NADH + cis-3-Chloroallyl aldehyde  (cytosol)
   Genes: HFBJIN_01535

Genes: HFBJIN_01535, HFBJIN_19080, HFBJIN_05660, HFBJIN_10030, HFBJIN_23140